One subsystem of AGORA2 Streptococcus pneumoniae 6901 05, a genome-scale metabolic model of Streptococcus pneumoniae 6901 05, version 2.01: 18 reactions and 18 genes.

- 5 Methyltetrahydropteroyltri L glutamate + S-Adenosyl-L-homocysteine + H+ <=> S-Adenosyl-L-methionine + Tetrahydropteroyltri L glutamate in the cytosol. Methyltransferase (EC 2.1.1.-), encoded by SPAR122_RS05870. MetaNetX MNXR29256.
- S-Adenosyl-L-homocysteine + H2O <=> Adenine + S-Ribosyl-L-homocysteine in the cytosol. S-adenosylhomocysteine nucleosidase reversible (EC 3.2.2.9), encoded by SPAR122_RS07775 and SPAR122_RS07775. MetaNetX MNXR579.
- S-Ribosyl-L-homocysteine => 4,5-dihydroxy-2,3-pentanedione + L-homocysteine in the cytosol. S-ribosylhomocysteine cleavage enzyme (EC 4.4.1.21), encoded by SPAR122_RS04845. MetaNetX MNXR4623.
- L-homocysteine + L-serine => L-cystathionine + H2O in the cytosol. Cystathionine Beta-Synthase (EC 4.2.1.22), encoded by 760863.3.2129_5.peg. Rhea 10115; KEGG R01290; MetaNetX MNXR97019.
- L-cystathionine + H2O => L-homocysteine + Ammonium + Pyruvate in the cytosol. cystathionine b-lyase (EC 4.4.1.8), encoded by 760863.3.625_18.peg. MetaNetX MNXR93712.
- 5 Methyltetrahydropteroyltri L glutamate + L-homocysteine => L-methionine + Tetrahydropteroyltri L glutamate in the cytosol. 5 methyltetrahydropteroyltriglutamate homocysteine S methyltransferase (EC 2.1.1.14), encoded by 760863.3.537_18.peg. MetaNetX MNXR7613.
- ATP + H2O + L-methionine => S-Adenosyl-L-methionine + phosphate + Diphosphate in the cytosol. Methionine Adenosyltransferase (EC 2.5.1.6), encoded by SPAR122_RS06645. Rhea 21083; KEGG R00177; MetaNetX MNXR101407.
- L-Methionine Sulfoxide + Reduced thioredoxin <=> H2O + L-methionine + Oxidized thioredoxin in the cytosol. L-methionine-S-oxide reductase, reversible (EC 1.8.4.13, 1.8.4.14), encoded by SPAR122_RS09270 or SPAR122_RS06185. MetaNetX MNXR83306.
- O-Acetyl-L-serine + Reduced thioredoxin + thiosulfate(2-) <=> Acetate + L-cysteine + H+ + Sulfite + Oxidized thioredoxin in the cytosol. cysteine synthase (Thiosulfate) (EC 2.5.1.47), encoded by SPAR122_RS13615. MetaNetX MNXR82091.
- L-cysteine + H2O => Hydrogen sulfide + Ammonium + Pyruvate in the cytosol. Cysteine Desulfhydrase (EC 4.4.1.1), encoded by SPAR122_RS06250. MetaNetX MNXR82085.
- O-Acetyl-L-homoserine + Hydrogen sulfide => Acetate + H+ + L-homocysteine in the cytosol. O-acetylhomoserine (thiol)-lyase (EC 2.5.1.49), encoded by 760863.3.1142.peg. MetaNetX MNXR30666.
- O-Acetyl-L-serine + Hydrogen sulfide => Acetate + L-cysteine + H+ in the cytosol. cysteine synthase (EC 2.5.1.47), encoded by 760863.3.2129_5.peg. MetaNetX MNXR30965.
- O-Acetyl-L-homoserine + L-cysteine => Acetate + L-cystathionine + H+ in the cytosol. O-Acetyl-L-homoserine succinate-lyase (adding cysteine) (EC 2.5.1.48), encoded by 760863.3.1434.peg. MetaNetX MNXR79604.
- L-cysteine + O-Succinyl-L-homoserine <=> L-cystathionine + H+ + Succinate in the cytosol. O-succinylhomoserine lyase reversible (EC 4.2.99.9), encoded by SPAR122_RS10035. MetaNetX MNXR15065.
- H2O + O-Succinyl-L-homoserine <=> 2-Oxobutanoate + H+ + Ammonium + Succinate in the cytosol. O-succinylhomoserine lyase (elimination), reversible (EC 4.2.99.9), encoded by SPAR122_RS10035. MetaNetX MNXR84197.
- L-homoserine + Succinyl-CoA => CoA + O-Succinyl-L-homoserine in the cytosol. homoserine O-succinyltransferase (EC 2.3.1.46), encoded by 760863.3.1490.peg. MetaNetX MNXR3051.
- Acetyl-CoA + L-serine => O-Acetyl-L-serine + CoA in the cytosol. Serine acetyltransferase (EC 2.3.1.30), encoded by 760863.3.2011_3.peg or 760863.3.540_1.peg. MetaNetX MNXR4808.
- L-serine => Ammonium + Pyruvate in the cytosol. L-Serine Ammonia-Lyase Ec:4.3.1.17, encoded by unknown gene and SPAR122_RS03860. MetaNetX MNXR84190.

Genes: SPAR122_RS05870, SPAR122_RS07775, 760863.3.1142.peg, SPAR122_RS06250, 760863.3.2129_5.peg, SPAR122_RS13615, 760863.3.625_18.peg, 760863.3.1490.peg, SPAR122_RS06645, 760863.3.1434.peg, SPAR122_RS09270, SPAR122_RS06185, 760863.3.537_18.peg, SPAR122_RS04845, 760863.3.2011_3.peg, 760863.3.540_1.peg, SPAR122_RS10035, SPAR122_RS03860

Subsystem: Methionine and cysteine metabolism